One subsystem of Published model STM_v1_0, a genome-scale metabolic model of Salmonella enterica subsp. enterica serovar Typhimurium str. LT2: 11 reactions and 17 genes.
The model file names no subsystems; reactions are grouped by the subsystem or pathway that their identifiers have in BiGG, VMH, KEGG or MetaCyc, so a group may be only a fragment of its pathway.

1. allantoinase, EC 3.5.2.5
   Allantoin + H2O → Allantoate + H  (cytosol)
   Genes: allB

2. NADHflavorubredoxin oxidoreductase, EC 1.7.1.14
   H + Nicotinamide-adenine-dinucleotide--reduced + 2 Nitric-oxide → H2O + Nitrous-oxide + Nicotinamide-adenine-dinucleotide  (cytosol)
   Genes: STM2840 and ygbD

3. Nitrate reductase Ubiquinol 8
   Nitrate [periplasm] + Ubiquinol-8 [cytosol] → H2O [periplasm] + Nitrite [periplasm] + Ubiquinone-8 [cytosol]
   Genes: napB and napA and napC and napG and napH

4. nitrite Reductase Ubiquinole 8 periplasm
   2 H [periplasm] + Nitrite [periplasm] + 3 Ubiquinol-8 [cytosol] → 2 H2O [periplasm] + Ammonium [periplasm] + 3 Ubiquinone-8 [cytosol]
   Genes: nrfA and STM4278.S and nrfC and nrfD

5. nitrite Reductase Menaquinole 8 periplasm
   2 H [periplasm] + 3 Menaquinol-8 [cytosol] + Nitrite [periplasm] → 2 H2O [periplasm] + 3 Menaquinone-8 [cytosol] + Ammonium [periplasm]
   Genes: nrfA and STM4278.S and nrfC and nrfD

6. Nitrate reductase Menaquinol 8  periplasm, EC 1.7.99.4
   Menaquinol-8 [cytosol] + Nitrate [periplasm] → H2O [periplasm] + Menaquinone-8 [cytosol] + Nitrite [periplasm]
   Genes: napC and napB and napA and napD

7. nitric oxide dioxygenase, EC 1.14.12.17
   Nicotinamide-adenine-dinucleotide--reduced + 2 Nitric-oxide + 2 O2 → H + Nicotinamide-adenine-dinucleotide + 2 Nitrate  (cytosol)
   Genes: hmpA

8. nitric oxide dioxygenase, EC 1.14.12.17
   Nicotinamide-adenine-dinucleotide-phosphate--reduced + 2 Nitric-oxide + 2 O2 → H + Nicotinamide-adenine-dinucleotide-phosphate + 2 Nitrate  (cytosol)
   Genes: hmpA

9. oxamate transcarbamoylase, EC 2.1.3.5
   Oxalureate + Phosphate → Carbamoyl-phosphate + Oxamate  (cytosol)

10. Carbamate kinase, EC 2.7.2.2
   ATP + CO2 + Ammonium ⇌ ADP + Carbamoyl-phosphate + 2 H  (cytosol)
   Genes: arcC or STM4466

11. Ureidoglycolate hydrolase, EC 3.5.1.116, 3.5.3.19
   H2O + 2 H + --Ureidoglycolate → CO2 + Glyoxylate + 2 Ammonium  (cytosol)
   Genes: allA

Genes: allB, STM2840, ygbD, napB, napA, napC, napG, napH, napD, hmpA, nrfA, STM4278.S, nrfC, nrfD, allA, arcC, STM4466

Subsystem: Nitrogen metabolism